Lysine biosynthesis in Clostridium perfringens (strain 13 / Type A)
Subsystem of Path2Models BMID000000140635, a genome-scale metabolic model of Clostridium perfringens (strain 13 / Type A). It holds 12 reactions and 11 genes.
The model assigns no subsystems; reactions are grouped by the KEGG pathway of their KEGG reaction, so a group may be only a fragment of its pathway. Arrows are two-way because the pipeline did not curate directions.

- ATP + L-aspartate(1-) <-> 4-phosphonato-L-aspartic acid(2-) + ADP in the intracellular. ATP:L-aspartate 4-phosphotransferase (EC 2.7.2.4), encoded by CPE1678. KEGG R00480.
- H(+) + 4-phosphonato-L-aspartic acid(2-) + NADPH <-> L-aspartate 4-semialdehyde + NADP(+) + phosphate in the intracellular. L-Aspartate-4-semialdehyde:NADP+ oxidoreductase (phosphorylating) (EC 1.2.1.11), encoded by CPE1904. KEGG R02291.
- pyruvate + L-aspartate 4-semialdehyde <-> H(+) + H2O + (4S)-4-hydroxy-2,3,4,5-tetrahydro-(2S)-dipicolinate in the intracellular. L-aspartate-4-semialdehyde hydro-lyase [adding pyruvate and cyclizing; (2S,4S)-4-hydroxy-2,3,4,5-tetrahydrodipicolinate-forming] (EC 4.3.3.-, 4.3.3.7), encoded by CPE1905. KEGG R10147.
- H(+) + NADPH + (S)-2,3-dihydrodipicolinate <-> (S)-2,3,4,5-tetrahydrodipicolinate(2-) + NADP(+) in the intracellular. 2,3,4,5-Tetrahydrodipicolinate:NADP+ oxidoreductase (EC 1.3.1.26), encoded by CPE1906. KEGG R04199.
- H(+) + NADH(2-) + (S)-2,3-dihydrodipicolinate <-> (S)-2,3,4,5-tetrahydrodipicolinate(2-) + NAD(+) in the intracellular. 2,3,4,5-Tetrahydrodipicolinate:NAD+ oxidoreductase (EC 1.3.1.26), encoded by CPE1906. KEGG R04198.
- H2O + (S)-2,3,4,5-tetrahydrodipicolinate(2-) + succinyl-CoA(5-) <-> CoA + L-2-succinylamino-6-oxoheptanedioate(3-) in the intracellular. Succinyl-CoA:2,3,4,5-tetrahydropyridine-2,6-dicarboxylate N-succinyltransferase (EC 2.3.1.117), encoded by CPE1909. KEGG R04365.
- L-2-succinylamino-6-oxoheptanedioate(3-) + L-glutamate <-> N-(3-carboxylatopropionyl)-LL-2,6-diaminopimelate(2-) + 2-oxoglutarate in the intracellular. N-Succinyl-L-2,6-diaminoheptanedioate:2-oxoglutarate amino-transferase (EC 2.6.1.17), encoded by CPE1907. KEGG R04475.
- succinate(2-) + (2S,6S)-2,6-diaminopimelic acid dizwitterion <-> N-(3-carboxylatopropionyl)-LL-2,6-diaminopimelate(2-) + H2O in the intracellular. N-Succinyl-LL-2,6-diaminoheptanedioate amidohydrolase (EC 3.5.1.18), encoded by CPE1211. KEGG R02734.
- H(+) + UDP-N-acetylmuramoyl-L-alanyl-D-glutamyl-6-carboxy-L-lysyl-D-alanyl-D-alanine + ADP + phosphate <-> UDP-N-acetylmuramoyl-L-alanyl-D-gamma-glutamyl-meso-2,6-diaminoheptanedioate(4-) + ATP + D-alanyl-D-alanine in the intracellular. UDP-N-acetylmuramoyl-L-alanyl-D-glutamyl-meso-2,6-diaminoheptanedioate:D-alanyl-D-alanine ligase(ADP-forming) (EC 6.3.2.10, 6.3.2.15), encoded by CPE1861. KEGG R04617.
- H(+) + UDP-N-acetylmuramoyl-L-alanyl-D-gamma-glutamyl-meso-2,6-diaminoheptanedioate(4-) + ADP + phosphate <-> ATP + meso-2,6-diaminopimelic acid dizwitterion + UDP-N-acetylmuramoyl-L-alanyl-D-glutamate(4-) in the intracellular. UDP-N-acetylmuramoyl-L-alanyl-D-glutamate:(L)-meso-2,6-diaminoheptanedioate gamma-ligase (ADP-forming) (EC 6.3.2.13), encoded by CPE1862. KEGG R02788.
- (2S,6S)-2,6-diaminopimelic acid dizwitterion <-> meso-2,6-diaminopimelic acid dizwitterion in the intracellular. LL-2,6-Diaminoheptanedioate 2-epimerase (EC 5.1.1.7), encoded by CPE1846. KEGG R02735.
- H(+) + meso-2,6-diaminopimelic acid dizwitterion <-> CO(2) + L-lysinium(1+) in the intracellular. meso-2,6-diaminoheptanedioate carboxy-lyase (L-lysine-forming) (EC 4.1.1.20), encoded by CPE0595. KEGG R00451.